Glyoxylate and dicarboxylate metabolism in Salmonella enterica subsp enterica serovar Agona str 07 O 05
Subsystem of AGORA2 Salmonella enterica subsp enterica serovar Agona str 07 O 05, a genome-scale metabolic model of Salmonella enterica subsp enterica serovar Agona str 07 O 05, version 2.01. It holds 13 reactions and 37 genes.

1. 2-Hydroxy-3-oxoadipate glyoxylate-lyase (carboxylating)
   2-Hydroxy-3-oxoadipate + CO2 <-> 2-Oxoglutarate + glyoxylate + H+  (cytosol)
   Genes: SA07_RS14475

2. glyoxalate carboligase, EC 4.1.1.47
   2 glyoxylate + H+ -> 2-Hydroxy-3-oxopropanoate + CO2  (cytosol)
   Genes: WP_001096868.1 or SA07_RS16965

3. hydroxypyruvate isomerase, EC 5.3.1.22
   3-hydroxypyruvate <-> 2-Hydroxy-3-oxopropanoate  (cytosol)
   Genes: SA07_RS07655 or WP_000943594.1 or SA07_RS16960

4. tartronate semialdehyde reductase irreversible
   2-Hydroxy-3-oxopropanoate + H+ + NADH -> D-glycerate + NAD+  (cytosol)
   Genes: (WP_000178106.1 or WP_000765815.1 or SA07_RS16955 or SA07_RS12220) or (WP_000765815.1 or WP_000178106.1 or SA07_RS16955 or SA07_RS12220)

5. Glycerate Kinase, EC 2.7.1.165, 2.7.1.31
   ATP + D-glycerate -> D-Glycerate 2-phosphate + ADP + H+  (cytosol)
   Genes: SA07_RS09780 or SA07_RS12120

6. tartronate semialdehyde reductase, NADP, EC 1.1.1.60
   2-Hydroxy-3-oxopropanoate + H+ + NADPH <-> D-glycerate + NADP+  (cytosol)
   Genes: (SA07_RS12220 or WP_000765815.1 or SA07_RS16955 or WP_000178106.1) or (SA07_RS12220 or SA07_RS16955 or WP_000765815.1 or WP_000178106.1)

7. Glyoxylate Oxidase
   glyoxylate + H2O + NAD+ -> 2 H+ + NADH + oxalate(2-)  (cytosol)
   Genes: WP_000183988.1 or WP_000153505.1 or WP_000985847.1 or WP_001075642.1 or SA07_RS24800 or WP_001097674.1

8. Glyoxylate synthase, reversible, EC 2.3.3.9
   CoA + H+ + L-malate <-> Acetyl-CoA + glyoxylate + H2O  (cytosol)
   Genes: 1265611.3.1789_44.peg

9. formamidase, EC 3.5.1.49
   Formamide + H2O -> Formate + Ammonium  (cytosol)

10. Formate Dehydrogenase, EC 1.2.1.2
   Formate + NAD+ -> CO2 + NADH  (cytosol)
   Genes: SA07_RS18825 or (SA07_RS18815 or SA07_RS18810) or SA07_RS18820 or (SA07_RS21915 or SA07_RS06335) or SA07_RS21905 or SA07_RS21910 or SA07_RS21920

11. lacaldehyde reductase (S-propane-1,2-diol forming), EC 1.1.1.77
   H+ + (S)-lactaldehyde + NADH <-> (S)-propane-1,2-diol + NAD+  (cytosol)
   Genes: (SA07_RS07970 or WP_000013562.1 or WP_000009261.1) or (WP_000009261.1 or SA07_RS07970 or WP_000013562.1)

12. Phosphoglycolate Phosphatase, EC 3.1.3.18
   2-phosphonatoglycolate(3-) + H2O -> glycolate + phosphate  (cytosol)
   Genes: WP_000359652.1 or SA07_RS28800

13. L(+)-tartrate dehydratase, EC 4.2.1.32
   L-tartrate -> H2O + Oxaloacetate  (cytosol)
   Genes: SA07_RS15820 or (SA07_RS15815 or SA07_RS30585 or SA07_RS26735)

Genes: SA07_RS14475, SA07_RS18825, SA07_RS18815, SA07_RS18810, SA07_RS18820, SA07_RS21915, SA07_RS06335, SA07_RS21905, SA07_RS21910, SA07_RS21920, WP_001096868.1, SA07_RS16965, WP_000183988.1, WP_000153505.1, WP_000985847.1, WP_001075642.1, SA07_RS24800, WP_001097674.1, 1265611.3.1789_44.peg, SA07_RS09780, SA07_RS12120, SA07_RS07655, WP_000943594.1, SA07_RS16960, SA07_RS07970, WP_000013562.1, WP_000009261.1, WP_000359652.1, SA07_RS28800, SA07_RS15820, SA07_RS15815, SA07_RS30585, SA07_RS26735, WP_000178106.1, WP_000765815.1, SA07_RS16955, SA07_RS12220